One subsystem of Lactobacillus rhamnosus strain Lrh1 (Tjmoutinho/Lactobacillus), a genome-scale metabolic model of Lacticaseibacillus rhamnosus: 3 reactions and 2 genes.
The model file names no subsystems; reactions are grouped by the subsystem or pathway that their identifiers have in BiGG, VMH, KEGG or MetaCyc, so a group may be only a fragment of its pathway.

reaction | equation | compartment | EC | gene rule | PMID
4-hydroxy-5-phenyltetrahydro-1,3-oxazin-2-one:NAD+ oxidoreductase | NAD + 4-Hydroxy-5-phenyltetrahydro-1,3-oxazin-2-one <=> NADH + H+ + 5-Phenyl-1,3-oxazinane-2,4-dione | cytosol | 1.1.1.1 | 47715_._149_._peg_._2163 or 47715_._149_._peg_._3250 | -
alcophosphamide:NAD+ oxidoreductase | NADH + H+ + Aldophosphamide <=> NAD + Alcophosphamide | cytosol | 1.1.1.1 | 47715_._149_._peg_._2163 or 47715_._149_._peg_._3250 | -
2-phenyl-1,3-propanediol monocarbamate:NAD+ oxidoreductase | NAD + 2-Phenyl-1,3-propanediol monocarbamate <=> NADH + H+ + 3-Carbamoyl-2-phenylpropionaldehyde | cytosol | 1.1.1.1 | 47715_._149_._peg_._2163 or 47715_._149_._peg_._3250 | -

Subsystem: Drug metabolism - cytochrome P450